# Metabolic pathways - Listeria ivanovii subsp. ivanovii WSLC 3010 (part 6 of 6)
KEGG pathway lii01100
Organism: Listeria ivanovii subsp. ivanovii WSLC 3010 (Prokaryotes > Bacteria > Bacilli > Listeria)
Projected from a reference pathway through KEGG orthologs, so not all of it need apply to this organism.

[Further reactions]
D-Tagatose 6-phosphate <=> D-Tagatose 1,6-bisphosphate. CTP + D-Tagatose 6-phosphate <=> CDP + D-Tagatose 1,6-bisphosphate (R03237, EC 2.7.1.11). Catalysed by 6-phosphofructokinase 1: JL52_08000.
D-Tagatose 6-phosphate <=> D-Tagatose 1,6-bisphosphate. UTP + D-Tagatose 6-phosphate <=> UDP + D-Tagatose 1,6-bisphosphate (R03238, EC 2.7.1.11). Catalysed by 6-phosphofructokinase 1: JL52_08000.
D-Tagatose 6-phosphate <=> D-Tagatose 1,6-bisphosphate. ITP + D-Tagatose 6-phosphate <=> IDP + D-Tagatose 1,6-bisphosphate (R03239, EC 2.7.1.11). Catalysed by 6-phosphofructokinase 1: JL52_08000.
myo-Inositol 4-phosphate <=> myo-Inositol. myo-Inositol 4-phosphate + H2O <=> myo-Inositol + Orthophosphate (R01186, EC 3.1.3.25). Catalysed by myo-inositol-1(or 4)-monophosphatase: JL52_05375.
Glycerone <=> Glycerone phosphate. Phosphoenolpyruvate + Glycerone <=> Pyruvate + Glycerone phosphate (R01012, EC 2.7.1.121). Catalysed by phosphoenolpyruvate---glycerone phosphotransferase subunit DhaK: JL52_13810; phosphoenolpyruvate---glycerone phosphotransferase subunit DhaL: JL52_13815; phosphoenolpyruvate---glycerone phosphotransferase subunit DhaM: JL52_13820.
Agmatine <=> N-Carbamoylputrescine. Agmatine + H2O <=> N-Carbamoylputrescine + Ammonia (R01416, EC 3.5.3.12). Catalysed by agmatine deiminase: JL52_00430, JL52_00440.
Putrescine <=> N-Acetylputrescine. Acetyl-CoA + Putrescine <=> CoA + N-Acetylputrescine (R01154, EC 2.3.1.57). Catalysed by diamine N-acetyltransferase: JL52_00295, JL52_12205.
3,4-Dihydroxymandelaldehyde <=> 3,4-Dihydroxyphenylethyleneglycol. 3,4-Dihydroxyphenylethyleneglycol + NAD+ <=> 3,4-Dihydroxymandelaldehyde + NADH + H+ (R04880, EC 1.1.1.1). Catalysed by acetaldehyde dehydrogenase / alcohol dehydrogenase: JL52_08375.
Creatinine <=> Creatine. Creatinine + H2O <=> Creatine (R01884, EC 3.5.2.10). Catalysed by creatinine amidohydrolase: JL52_13495.
3'-Phosphoadenylyl sulfate <=> Adenylyl sulfate. 3'-Phosphoadenylyl sulfate + H2O <=> Adenylyl sulfate + Orthophosphate (R00508, EC 3.1.3.7). Catalysed by bifunctional oligoribonuclease and PAP phosphatase NrnA: JL52_08020.
Galactitol <=> Galactitol 1-phosphate. Galactitol + Protein N(pi)-phospho-L-histidine <=> Galactitol 1-phosphate + Protein histidine (R05570, EC 2.7.1.200). Catalysed by galactitol PTS system EIIA component: JL52_02370, JL52_10940, JL52_13640; galactitol PTS system EIIB component: JL52_02390, JL52_10935, JL52_13635; galactitol PTS system EIIC component: JL52_02395, JL52_10930, gatC (JL52_13630).
Lactose <=> Lactose 6'-phosphate. Protein N(pi)-phospho-L-histidine + Lactose <=> Protein histidine + Lactose 6'-phosphate (R04393, EC 2.7.1.207). Catalysed by lactose PTS system EIIA component: JL52_04375.
sn-Glycerol 3-phosphate <=> Glycerone phosphate. sn-Glycerol 3-phosphate + NAD+ <=> Glycerone phosphate + NADH + H+ (R00842, EC 1.1.1.94). Catalysed by glycerol-3-phosphate dehydrogenase (NAD(P)+): gpsA (JL52_10095).
sn-Glycerol 3-phosphate <=> Glycerone phosphate. sn-Glycerol 3-phosphate + NADP+ <=> Glycerone phosphate + NADPH + H+ (R00844, EC 1.1.1.94). Catalysed by glycerol-3-phosphate dehydrogenase (NAD(P)+): gpsA.
sn-Glycerol 3-phosphate <=> Glycerol. ATP + Glycerol <=> ADP + sn-Glycerol 3-phosphate (R00847, EC 2.7.1.30). Catalysed by glycerol kinase: JL52_05220, glpK (JL52_07830).
sn-Glycerol 3-phosphate <=> Glycerone phosphate. sn-Glycerol 3-phosphate + FAD <=> Glycerone phosphate + FADH2 (R00848, EC 1.1.5.3). Catalysed by glycerol-3-phosphate dehydrogenase: JL52_06575.
sn-Glycerol 3-phosphate <=> 1-Acyl-sn-glycerol 3-phosphate. Acyl phosphate + sn-Glycerol 3-phosphate <=> 1-Acyl-sn-glycerol 3-phosphate + Orthophosphate (R12241, EC 2.3.1.275). Catalysed by acyl phosphate:glycerol-3-phosphate acyltransferase: JL52_06540.
1,2-Diacyl-sn-glycerol <=> Phosphatidate. ATP + 1,2-Diacyl-sn-glycerol <=> ADP + Phosphatidate (R02240, EC 2.7.1.107). Catalysed by diacylglycerol kinase (ATP): JL52_09145.
Diglucosyldiacylglycerol <=> Glycerophosphoglycoglycerolipid. Phosphatidylglycerol + Diglucosyldiacylglycerol <=> 1,2-Diacyl-sn-glycerol + Glycerophosphoglycoglycerolipid (R05081, EC 2.7.8.20). Catalysed by lipoteichoic acid synthase: JL52_04660.
1,2-Diacyl-sn-glycerol <=> 1,2-Diacyl-3-alpha-D-glucosyl-sn-glycerol. UDP-glucose + 1,2-Diacyl-sn-glycerol <=> UDP + 1,2-Diacyl-3-alpha-D-glucosyl-sn-glycerol (R10850, EC 2.4.1.337). Catalysed by 1,2-diacylglycerol 3-alpha-glucosyltransferase: JL52_13010.
alpha-Kojibiosyldiacylglycerol <=> Glycerophosphoglycoglycerolipid. Phosphatidylglycerol + alpha-Kojibiosyldiacylglycerol <=> 1,2-Diacyl-sn-glycerol + Glycerophosphoglycoglycerolipid (R10849, EC 2.7.8.20). Catalysed by lipoteichoic acid synthase: JL52_04660.
N-Acetyl-D-glucosamine 6-phosphate <=> D-Glucosamine 6-phosphate. N-Acetyl-D-glucosamine 6-phosphate + H2O <=> D-Glucosamine 6-phosphate + Acetate (R02059, EC 3.5.1.25). Catalysed by N-acetylglucosamine-6-phosphate deacetylase: JL52_04835.
N-Acetyl-D-glucosamine 6-phosphate <=> N-Acetyl-D-mannosamine 6-phosphate (R02087, EC 5.1.3.9). Catalysed by N-acylglucosamine-6-phosphate 2-epimerase: JL52_00060, JL52_01390.
N-Acetyl-D-glucosamine 6-phosphate <=> N-Acetylmuramic acid 6-phosphate. (R)-Lactate + N-Acetyl-D-glucosamine 6-phosphate <=> N-Acetylmuramic acid 6-phosphate + H2O (R08555, EC 4.2.1.126). Catalysed by N-acetylmuramic acid 6-phosphate etherase: murQ (JL52_08530).
Taurocholate <=> Cholic acid. Taurocholate + H2O <=> Cholic acid + Taurine (R02797, EC 3.5.1.24). Catalysed by choloylglycine hydrolase: JL52_10765.
Glycocholate <=> Cholic acid. Glycocholate + H2O <=> Cholic acid + Glycine (R05835, EC 3.5.1.24). Catalysed by choloylglycine hydrolase: JL52_10765.
Ethanolamine <=> Acetaldehyde. Ethanolamine <=> Acetaldehyde + Ammonia (R00749, EC 4.3.1.7). Catalysed by ethanolamine ammonia-lyase large subunit: JL52_05870; ethanolamine ammonia-lyase small subunit: JL52_05875; ethanolamine utilization protein EutA: JL52_05865.
CDP-diacylglycerol <=> Phosphatidylglycerophosphate. CDP-diacylglycerol + sn-Glycerol 3-phosphate <=> CMP + Phosphatidylglycerophosphate (R01801, EC 2.7.8.5). Catalysed by CDP-diacylglycerol---glycerol-3-phosphate 3-phosphatidyltransferase: JL52_07090.
Phosphatidylglycerophosphate <=> Phosphatidylglycerol. Phosphatidylglycerophosphate + H2O <=> Phosphatidylglycerol + Orthophosphate (R02029, EC 3.1.3.27). Catalysed by phosphatidylglycerophosphatase: JL52_07600.
Cardiolipin <=> Phosphatidylglycerol. 2 Phosphatidylglycerol <=> Cardiolipin + Glycerol (R07390, EC 2.7.8.-). Catalysed by cardiolipin synthase A/B: JL52_00290, JL52_12730.
D-Glucose 6-phosphate <=> D-Glucose. ATP + D-Glucose <=> ADP + D-Glucose 6-phosphate (R00299, EC 2.7.1.2). Catalysed by glucokinase: JL52_02475, JL52_06805.
D-Glucose 6-phosphate <=> D-Fructose 6-phosphate (R00771, EC 5.3.1.9). Catalysed by glucose-6-phosphate isomerase: JL52_12045.
D-Ornithine <=> 5-Amino-2-oxopentanoic acid. D-Ornithine + 2-Oxo acid <=> 5-Amino-2-oxopentanoic acid + D-Amino acid (R02459, EC 2.6.1.21). Catalysed by D-alanine transaminase: JL52_08300.
Glutathione disulfide <=> Glutathione. 2 Glutathione + NADP+ <=> Glutathione disulfide + NADPH + H+ (R00115, EC 1.8.1.7). Catalysed by glutathione reductase (NADPH): JL52_04555, JL52_07320.
Glutathione disulfide <=> Glutathione. Hydrogen peroxide + 2 Glutathione <=> Glutathione disulfide + 2 H2O (R00274, EC 1.11.1.9). Catalysed by glutathione peroxidase: JL52_04965.
L-Fucose <=> L-Fuculose (R03163, EC 5.3.1.25, 5.3.1.3). Catalysed by L-fucose/D-arabinose isomerase: fucI (JL52_00675).
L-Fuculose 1-phosphate <=> Glycerone phosphate. L-Fuculose 1-phosphate <=> Glycerone phosphate + (S)-Lactaldehyde (R02262, EC 4.1.2.17). Catalysed by L-fuculose-phosphate aldolase: JL52_00660, JL52_10920.
L-Asparagine <=> L-Aspartate. L-Asparagine + H2O <=> L-Aspartate + Ammonia (R00485, EC 3.5.1.1). Catalysed by L-asparaginase: JL52_10115.
L-Asparagine <=> L-Aspartate. ATP + L-Aspartate + L-Glutamine + H2O <=> AMP + Diphosphate + L-Asparagine + L-Glutamate (R00578, EC 6.3.5.4). Catalysed by asparagine synthase (glutamine-hydrolysing): JL52_08570.
ITP <=> IMP. ITP + H2O <=> IMP + Diphosphate (R00720, EC 3.6.1.66). Catalysed by XTP/dITP diphosphohydrolase: JL52_06220.
ITP <=> IDP. ATP + IDP <=> ADP + ITP (R00722, EC 2.7.4.6). Catalysed by nucleoside-diphosphate kinase: JL52_10060.
Ethanol <=> Acetaldehyde. Ethanol + NAD+ <=> Acetaldehyde + NADH + H+ (R00754, EC 1.1.1.1). Catalysed by acetaldehyde dehydrogenase / alcohol dehydrogenase: JL52_08375.
Maltose 6'-phosphate <=> D-Glucose 6-phosphate. H2O + Maltose 6'-phosphate <=> D-Glucose + D-Glucose 6-phosphate (R00838, EC 3.2.1.122). Catalysed by maltose-6'-phosphate glucosidase: JL52_00645, JL52_05615.
D-Sorbitol <=> D-Fructose. D-Sorbitol + NAD+ <=> D-Fructose + NADH + H+ (R00875, EC 1.1.1.14). Catalysed by L-iditol 2-dehydrogenase: JL52_02385, JL52_13620, JL52_13625.
D-Ribose <=> D-Ribose 5-phosphate. ATP + D-Ribose <=> ADP + D-Ribose 5-phosphate (R01051, EC 2.7.1.15). Catalysed by ribokinase: JL52_00015.
ADP-ribose <=> D-Ribose 5-phosphate. ADP-ribose + H2O <=> AMP + D-Ribose 5-phosphate (R01054, EC 3.6.1.13, 3.6.1.-). Catalysed by ADP-ribose diphosphatase: JL52_10250.
Butanal <=> Butanoyl-CoA. Butanal + CoA + NAD+ <=> Butanoyl-CoA + NADH + H+ (R01172, EC 1.2.1.10). Catalysed by acetaldehyde dehydrogenase / alcohol dehydrogenase: JL52_08375.
Butanoylphosphate <=> Butanoyl-CoA. Butanoyl-CoA + Orthophosphate <=> CoA + Butanoylphosphate (R01174, EC 2.3.1.19). Catalysed by phosphate butyryltransferase: JL52_06955.
O-Acetyl-L-homoserine <=> L-Homocysteine. O-Acetyl-L-homoserine + Hydrogen sulfide <=> L-Homocysteine + Acetate (R01287, EC 2.5.1.49). Catalysed by O-acetylhomoserine (thiol)-lyase: JL52_02900.
2-Oxosuccinamate <=> Oxaloacetate. 2-Oxosuccinamate + H2O <=> Oxaloacetate + Ammonia (R00348, EC 3.5.1.3). Catalysed by omega-amidase: JL52_01640, JL52_09115.
Acyl-[acyl-carrier protein] <=> trans-2,3-Dehydroacyl-[acyl-carrier protein]. Acyl-[acyl-carrier protein] + NADP+ <=> trans-2,3-Dehydroacyl-[acyl-carrier protein] + NADPH + H+ (R01404, EC 1.3.1.10, 1.3.1.104). Catalysed by enoyl-[acyl-carrier protein] reductase I: JL52_04905; enoyl-[acyl-carrier protein] reductase III: JL52_08810.
D-Xylose <=> D-Xylulose (R01432, EC 5.3.1.5). Catalysed by xylose isomerase: JL52_02800.
Cob(I)alamin <=> Cobamide coenzyme. ATP + Cob(I)alamin <=> Triphosphate + Cobamide coenzyme (R01492, EC 2.5.1.154, 2.5.1.17). Catalysed by cob(I)alamin adenosyltransferase: JL52_06035; ethanolamine utilization cobalamin adenosyltransferase: JL52_05900.
Deoxycytidine <=> dCMP. dCMP + H2O <=> Deoxycytidine + Orthophosphate (R01664, EC 3.1.3.5). Catalysed by 5'-nucleotidase: JL52_00820.
Butanoylphosphate <=> Butanoic acid. ATP + Butanoic acid <=> ADP + Butanoylphosphate (R01688, EC 2.7.2.7). Catalysed by butyrate kinase: JL52_06960.
(R)-S-Lactoylglutathione <=> (R)-Lactate. (R)-S-Lactoylglutathione + H2O <=> Glutathione + (R)-Lactate (R01736, EC 3.1.2.6). Catalysed by hydroxyacylglutathione hydrolase: JL52_11330.
O-Acetyl-L-homoserine <=> L-Homoserine. Acetyl-CoA + L-Homoserine <=> CoA + O-Acetyl-L-homoserine (R01776, EC 2.3.1.31). Catalysed by homoserine O-acetyltransferase/O-succinyltransferase: JL52_02895.
O-Acetyl-L-homoserine <=> L-Homocysteine. O-Acetyl-L-homoserine + Thiosulfate + Thioredoxin + H+ <=> L-Homocysteine + Sulfite + Thioredoxin disulfide + Acetate (R02026). Catalysed by cystathionine gamma-synthase: JL52_08650; O-acetylhomoserine (thiol)-lyase: JL52_02900.
(S)-Lactaldehyde <=> Methylglyoxal. (S)-Lactaldehyde + NADP+ <=> Methylglyoxal + NADPH + H+ (R02260, EC 1.1.1.283). Catalysed by methylglyoxal/glyoxal reductase: JL52_04090.
Nicotinamide-beta-riboside <=> Nicotinamide. Nicotinamide-beta-riboside + Orthophosphate <=> Nicotinamide + alpha-D-Ribose 1-phosphate (R02294, EC 2.4.2.1). Catalysed by purine-nucleoside phosphorylase: JL52_00005, JL52_10180; purine-nucleoside phosphorylase: JL52_09670.
Nicotinamide-beta-riboside <=> Nicotinamide D-ribonucleotide. Nicotinamide D-ribonucleotide + H2O <=> Nicotinamide-beta-riboside + Orthophosphate (R02323, EC 3.1.3.5). Catalysed by 5'-nucleotidase: JL52_00820.
Nicotinamide D-ribonucleotide <=> NAD+. ATP + Nicotinamide D-ribonucleotide <=> Diphosphate + NAD+ (R00137, EC 2.7.7.18). Catalysed by nicotinate-nucleotide adenylyltransferase: JL52_07580.
Propane-1,2-diol <=> Propanal. Propane-1,2-diol <=> Propanal + H2O (R02376, EC 4.2.1.28). Catalysed by propanediol dehydratase large subunit: pduC (JL52_05760); propanediol dehydratase medium subunit: pduD (JL52_05765); propanediol dehydratase small subunit: pduE (JL52_05770).
Propane-1-ol <=> Propanal. Propane-1-ol + NAD+ <=> Propanal + NADH + H+ (R02377, EC 1.1.1.202). Catalysed by 1-propanol dehydrogenase: JL52_05825.
L-Rhamnulose <=> L-Rhamnulose 1-phosphate. ATP + L-Rhamnulose <=> ADP + L-Rhamnulose 1-phosphate (R03014, EC 2.7.1.5). Catalysed by rhamnulokinase: JL52_00665.
Deoxycytidine <=> Deoxyuridine. Deoxycytidine + H2O <=> Deoxyuridine + Ammonia (R02485, EC 3.5.4.5). Catalysed by cytidine deaminase: JL52_07460.
Deoxyuridine <=> dUMP. ATP + Deoxyuridine <=> ADP + dUMP (R02099, EC 2.7.1.21). Catalysed by thymidine kinase: JL52_12935.
Deoxyuridine <=> dUMP. dUMP + H2O <=> Deoxyuridine + Orthophosphate (R02102, EC 3.1.3.5). Catalysed by 5'-nucleotidase: JL52_00820.
Deoxyuridine <=> Uracil. Deoxyuridine + Orthophosphate <=> Uracil + 2-Deoxy-D-ribose 1-phosphate (R02484, EC 2.4.2.2, 2.4.2.1). Catalysed by pyrimidine-nucleoside phosphorylase: deoA; purine-nucleoside phosphorylase: JL52_00005, JL52_10180; purine-nucleoside phosphorylase: JL52_09670.
(R)-S-Lactoylglutathione <=> Methylglyoxal. (R)-S-Lactoylglutathione <=> Glutathione + Methylglyoxal (R02530, EC 4.4.1.5). Catalysed by lactoylglutathione lyase: JL52_02030, JL52_09735, JL52_11335.
beta-D-Fructose 6-phosphate <=> alpha-D-Glucose 6-phosphate. alpha-D-Glucose 6-phosphate <=> beta-D-Fructose 6-phosphate (R02740, EC 5.3.1.9). Catalysed by glucose-6-phosphate isomerase: JL52_12045.
2-Deoxy-D-ribose 1-phosphate <=> 2-Deoxy-D-ribose 5-phosphate (R02749, EC 5.4.2.7). Catalysed by phosphopentomutase: JL52_10185.
2-Deoxy-D-ribose 5-phosphate <=> D-Glyceraldehyde 3-phosphate. 2-Deoxy-D-ribose 5-phosphate <=> D-Glyceraldehyde 3-phosphate + Acetaldehyde (R01066, EC 4.1.2.4). Catalysed by deoxyribose-phosphate aldolase: JL52_10395.
2-Deoxy-D-ribose 5-phosphate <=> Deoxyribose. 2-Deoxy-D-ribose 5-phosphate + ADP <=> Deoxyribose + ATP (R02750, EC 2.7.1.15). Catalysed by ribokinase: JL52_00015.
3-Oxoacyl-[acyl-carrier protein] <=> (3R)-3-Hydroxyacyl-[acyl-carrier protein]. (3R)-3-Hydroxyacyl-[acyl-carrier protein] + NADP+ <=> 3-Oxoacyl-[acyl-carrier protein] + NADPH + H+ (R02767, EC 1.1.1.100). Catalysed by 3-oxoacyl-[acyl-carrier protein] reductase: JL52_02080, fabG, JL52_09425.
(3R)-3-Hydroxyacyl-[acyl-carrier protein] <=> trans-2,3-Dehydroacyl-[acyl-carrier protein]. (3R)-3-Hydroxyacyl-[acyl-carrier protein] <=> trans-2,3-Dehydroacyl-[acyl-carrier protein] + H2O (R10208, EC 4.2.1.59). Catalysed by 3-hydroxyacyl-[acyl-carrier-protein] dehydratase: JL52_12835.
UDP-N-acetylmuramoyl-L-alanine <=> UDP-N-acetylmuramoyl-L-alanyl-D-glutamate. ATP + UDP-N-acetylmuramoyl-L-alanine + D-Glutamate <=> ADP + Orthophosphate + UDP-N-acetylmuramoyl-L-alanyl-D-glutamate (R02783, EC 6.3.2.9). Catalysed by UDP-N-acetylmuramoylalanine--D-glutamate ligase: murD (JL52_10590).
UDP-N-acetylmuramoyl-L-alanyl-gamma-D-glutamyl-L-lysine <=> UDPMurNAc(oyl-L-Ala-D-gamma-Glu-L-Lys-D-Ala-D-Ala). ATP + UDP-N-acetylmuramoyl-L-alanyl-gamma-D-glutamyl-L-lysine + D-Alanyl-D-alanine <=> ADP + Orthophosphate + UDPMurNAc(oyl-L-Ala-D-gamma-Glu-L-Lys-D-Ala-D-Ala) (R04573, EC 6.3.2.10). Catalysed by UDP-N-acetylmuramoyl-tripeptide--D-alanyl-D-alanine ligase: JL52_04265.
UDPMurNAc(oyl-L-Ala-D-gamma-Glu-L-Lys-D-Ala-D-Ala) <=> MurAc(oyl-L-Ala-D-gamma-Glu-L-Lys-D-Ala-D-Ala)-diphospho-undecaprenol. UDPMurNAc(oyl-L-Ala-D-gamma-Glu-L-Lys-D-Ala-D-Ala) + di-trans,poly-cis-Undecaprenyl phosphate <=> UMP + MurAc(oyl-L-Ala-D-gamma-Glu-L-Lys-D-Ala-D-Ala)-diphospho-undecaprenol (R05629, EC 2.7.8.13). Catalysed by phospho-N-acetylmuramoyl-pentapeptide-transferase: JL52_10595.
MurAc(oyl-L-Ala-D-gamma-Glu-L-Lys-D-Ala-D-Ala)-diphospho-undecaprenol <=> Undecaprenyl-diphospho-N-acetylmuramoyl-(N-acetylglucosamine)-L-alanyl-gamma-D-glutamyl-L-lysyl-D-alanyl-D-alanine. MurAc(oyl-L-Ala-D-gamma-Glu-L-Lys-D-Ala-D-Ala)-diphospho-undecaprenol + UDP-N-acetyl-alpha-D-glucosamine <=> Undecaprenyl-diphospho-N-acetylmuramoyl-(N-acetylglucosamine)-L-alanyl-gamma-D-glutamyl-L-lysyl-D-alanyl-D-alanine + UDP (R05662, EC 2.4.1.227). Catalysed by UDP-N-acetylglucosamine--N-acetylmuramyl-(pentapeptide) pyrophosphoryl-undecaprenol N-acetylglucosamine transferase: JL52_10585.
XTP <=> Xanthosine 5'-phosphate. XTP + H2O <=> Xanthosine 5'-phosphate + Diphosphate (R02720, EC 3.6.1.66). Catalysed by XTP/dITP diphosphohydrolase: JL52_06220.
Pantetheine <=> Pantetheine 4'-phosphate. ATP + Pantetheine <=> ADP + Pantetheine 4'-phosphate (R02971, EC 2.7.1.33). Catalysed by type I pantothenate kinase: JL52_04635; type III pantothenate kinase: JL52_01225.
3-Mercaptolactate <=> Mercaptopyruvate. 3-Mercaptolactate + NAD+ <=> Mercaptopyruvate + NADH + H+ (R03104, EC 1.1.1.27). Catalysed by L-lactate dehydrogenase: JL52_01165, ldh, JL52_08585.
UDP-N-acetylmuramoyl-L-alanine <=> UDP-N-acetylmuramate. ATP + UDP-N-acetylmuramate + L-Alanine <=> ADP + Orthophosphate + UDP-N-acetylmuramoyl-L-alanine (R03193, EC 6.3.2.8). Catalysed by UDP-N-acetylmuramate--alanine ligase: JL52_08180.
O-Acetyl-L-homoserine <=> L-Cystathionine. O-Acetyl-L-homoserine + L-Cysteine <=> L-Cystathionine + Acetate (R03217, EC 2.5.1.48). Catalysed by cystathionine gamma-synthase: JL52_08650.
2-Carboxy-2,5-dihydro-5-oxofuran-2-acetate <=> 2-Oxo-2,3-dihydrofuran-5-acetate. 2-Carboxy-2,5-dihydro-5-oxofuran-2-acetate <=> 2-Oxo-2,3-dihydrofuran-5-acetate + CO2 (R03470, EC 4.1.1.44). Catalysed by 4-carboxymuconolactone decarboxylase: JL52_12965.
2',3'-Cyclic AMP <=> 3'-AMP. 2',3'-Cyclic AMP + H2O <=> 3'-AMP (R03537, EC 3.1.4.16). Catalysed by 2',3'-cyclic-nucleotide 2'-phosphodiesterase: JL52_07115.
2',3'-Cyclic UMP <=> 3'-UMP. 2',3'-Cyclic UMP + H2O <=> 3'-UMP (R03538, EC 3.1.4.16). Catalysed by 2',3'-cyclic-nucleotide 2'-phosphodiesterase: JL52_07115.
Carbamate <=> Carbamoyl phosphate. ATP + Carbamate <=> ADP + Carbamoyl phosphate (R01395, EC 2.7.2.2, 6.3.5.5). Catalysed by carbamate kinase: JL52_00435; carbamoyl-phosphate synthase large subunit: JL52_09565; carbamoyl-phosphate synthase small subunit: JL52_09570.
D-Allose 6-phosphate <=> D-Allulose 6-phosphate (R09030, EC 5.3.1.6). Catalysed by ribose 5-phosphate isomerase B: JL52_02345, JL52_03665, JL52_13615, JL52_13675.
L-Selenocysteine <=> L-Alanine + Hydrogen selenide. L-Selenocysteine + Reduced acceptor <=> Hydrogen selenide + L-Alanine + Acceptor (R03599, EC 4.4.1.16). Catalysed by cysteine desulfurase / selenocysteine lyase: JL52_12255.
Glutaminyl-tRNA <=> L-Glutamyl-tRNA(Gln). Glutaminyl-tRNA + L-Glutamate + Orthophosphate + ADP <=> L-Glutamyl-tRNA(Gln) + L-Glutamine + ATP + H2O (R03905, EC 6.3.5.7). Catalysed by aspartyl-tRNA(Asn)/glutamyl-tRNA(Gln) amidotransferase subunit A: gatA (JL52_09155); aspartyl-tRNA(Asn)/glutamyl-tRNA(Gln) amidotransferase subunit B: JL52_09150; aspartyl-tRNA(Asn)/glutamyl-tRNA(Gln) amidotransferase subunit C: JL52_09160.
L-Glutamyl-tRNA(Gln) <=> L-Glutamate. ATP + L-Glutamate + tRNA(Gln) <=> AMP + Diphosphate + L-Glutamyl-tRNA(Gln) (R03651, EC 6.1.1.24). Catalysed by nondiscriminating glutamyl-tRNA synthetase: JL52_01375.
2',3'-Cyclic CMP <=> 3'-CMP. 2',3'-Cyclic CMP + H2O <=> 3'-CMP (R03929, EC 3.1.4.16). Catalysed by 2',3'-cyclic-nucleotide 2'-phosphodiesterase: JL52_07115.
O-1-Alk-1-enyl-2-acyl-sn-glycero-3-phosphoethanolamine <=> 1-Alkenyl-2-acylglycerol. O-1-Alk-1-enyl-2-acyl-sn-glycero-3-phosphoethanolamine + H2O <=> 1-Alkenyl-2-acylglycerol + Ethanolamine phosphate (R07381, EC 3.1.4.3). Catalysed by phospholipase C: JL52_01140, JL52_06285.
L-Selenocysteine <=> L-Selenocystathionine. O-Phosphorylhomoserine + L-Selenocysteine <=> L-Selenocystathionine + Orthophosphate (R04944, EC 2.5.1.48). Catalysed by cystathionine gamma-synthase: JL52_08650.
L-Selenocystathionine <=> Selenohomocysteine. L-Selenocystathionine + H2O <=> Selenohomocysteine + Ammonia + Pyruvate (R04941, EC 4.4.1.13). Catalysed by cysteine-S-conjugate beta-lyase: JL52_08645; cysteine-S-conjugate beta-lyase: JL52_12060.
Selenohomocysteine <=> L-Selenomethionine. Selenohomocysteine + 5-Methyltetrahydropteroyltri-L-glutamate <=> L-Selenomethionine + Tetrahydropteroyltri-L-glutamate (R09365, EC 2.1.1.13, 2.1.1.14). Catalysed by 5-methyltetrahydropteroyltriglutamate--homocysteine methyltransferase: JL52_08655; methionine synthase / methylenetetrahydrofolate reductase (NADH): JL52_08640.
L-Selenomethionine <=> Selenomethionyl-tRNA(Met). ATP + L-Selenomethionine + tRNA(Met) <=> AMP + Diphosphate + Selenomethionyl-tRNA(Met) (R04773, EC 6.1.1.10). Catalysed by methionyl-tRNA synthetase: JL52_01000.
L-Selenocysteine <=> L-Selenocystathionine. O-Succinyl-L-homoserine + L-Selenocysteine <=> L-Selenocystathionine + Succinate (R04946, EC 2.5.1.48). Catalysed by cystathionine gamma-synthase: JL52_08650.
2',3'-Cyclic GMP <=> Guanosine 3'-phosphate. 2',3'-Cyclic GMP + H2O <=> Guanosine 3'-phosphate (R05135, EC 3.1.4.16). Catalysed by 2',3'-cyclic-nucleotide 2'-phosphodiesterase: JL52_07115.
trans-3-Chloroallyl aldehyde <=> trans-3-Chloro-2-propene-1-ol. trans-3-Chloro-2-propene-1-ol + NAD+ <=> trans-3-Chloroallyl aldehyde + NADH + H+ (R05233, EC 1.1.1.1). Catalysed by acetaldehyde dehydrogenase / alcohol dehydrogenase: JL52_08375.
cis-3-Chloroallyl aldehyde <=> cis-3-Chloro-2-propene-1-ol. cis-3-Chloro-2-propene-1-ol + NAD+ <=> cis-3-Chloroallyl aldehyde + NADH + H+ (R05234, EC 1.1.1.1). Catalysed by acetaldehyde dehydrogenase / alcohol dehydrogenase: JL52_08375.
4-Chlorocatechol <=> 5-Chloro-2-hydroxymuconic semialdehyde. 4-Chlorocatechol + Oxygen <=> 5-Chloro-2-hydroxymuconic semialdehyde (R05406, EC 1.13.11.2). Catalysed by catechol 2,3-dioxygenase: JL52_03245.
Cobalt-precorrin 3 <=> Cobalt-precorrin 4. Cobalt-precorrin 3 + S-Adenosyl-L-methionine <=> Cobalt-precorrin 4 + S-Adenosyl-L-homocysteine (R05809, EC 2.1.1.131). Catalysed by precorrin-3B C17-methyltransferase / cobalt-factor III methyltransferase: cbiH.
D-Sorbitol <=> Sorbitol 6-phosphate. Protein N(pi)-phospho-L-histidine + D-Sorbitol <=> Protein histidine + Sorbitol 6-phosphate (R05820, EC 2.7.1.198). Catalysed by glucitol/sorbitol PTS system EIIA component: JL52_02615; glucitol/sorbitol PTS system EIIB component: JL52_02620; glucitol/sorbitol PTS system EIIC component: JL52_02625.
(R)-Lipoate <=> Lipoyl-AMP. ATP + (R)-Lipoate <=> Diphosphate + Lipoyl-AMP (R07770, EC 6.3.1.20). Catalysed by lipoate---protein ligase: JL52_03800, JL52_04680.
Linamarin <=> Acetone cyanohydrin. Linamarin + H2O <=> Acetone cyanohydrin + beta-D-Glucose (R10040, EC 3.2.1.21). Catalysed by beta-glucosidase: JL52_08225, JL52_09020; beta-glucosidase: JL52_01840.
(S)-2-Aminobutanoate <=> 2-Oxobutanoate. (S)-2-Aminobutanoate + 2-Oxoglutarate <=> 2-Oxobutanoate + L-Glutamate (R10991, EC 2.6.1.42). Catalysed by branched-chain amino acid aminotransferase: JL52_04950.
(R)-Lipoate <=> Enzyme N6-(lipoyl)lysine. ATP + (R)-Lipoate + [Lipoyl-carrier protein]-L-lysine <=> Protein N6-(lipoyl)lysine + AMP + Diphosphate (R11143, EC 6.3.1.20). Catalysed by lipoate---protein ligase: JL52_03800, JL52_04680.
Isomaltose <=> D-Glucose. Isomaltose + H2O <=> alpha-D-Glucose + D-Glucose (R01718, EC 3.2.1.10). Catalysed by oligo-1,6-glucosidase: JL52_01035, JL52_01520.
Acyl-[acyl-carrier protein] <=> Acyl phosphate. Acyl-[acyl-carrier protein] + Orthophosphate <=> Acyl phosphate + Acyl-carrier protein (R12240, EC 2.3.1.274). Catalysed by phosphate acyltransferase: JL52_09435.
(R)-Lipoate <=> Lipoylprotein. ATP + (R)-Lipoate + Glycine cleavage system H <=> Lipoylprotein + AMP + Diphosphate (R12433, EC 6.3.1.20). Catalysed by lipoate---protein ligase: JL52_03800, JL52_04680.
Dihydrolipoate <=> Dihydrolipoyl-AMP. ATP + Dihydrolipoate <=> Dihydrolipoyl-AMP + Diphosphate (R12434). Catalysed by lipoate---protein ligase: JL52_03800, JL52_04680.
Daidzin <=> Daidzein. Daidzin + H2O <=> Daidzein + beta-D-Glucose (R13051, EC 3.2.1.21). Catalysed by beta-glucosidase: JL52_08225, JL52_09020; beta-glucosidase: JL52_01840.
Acyl-[acyl-carrier protein] + Malonyl-[acyl-carrier protein] <=> 3-Oxoacyl-[acyl-carrier protein] + CO2 + Acyl-carrier protein (R02768, EC 2.3.1.179). Catalysed by 3-oxoacyl-[acyl-carrier-protein] synthase II: JL52_11490.

[Other genes on the map]
JL52_12890: ATP synthase subunit a [K02108]
JL52_12880: ATP synthase F0F1 subunit B [K02109]
JL52_03115: ATP F0F1 synthase subunit C [K02110]
JL52_12885: ATP synthase F0F1 subunit C [K02110]
JL52_03125: ATP synthase F0F1 subunit alpha [K02111; EC 7.1.2.2, 7.2.2.1]
JL52_12870: ATP F0F1 synthase subunit alpha [K02111; EC 7.1.2.2, 7.2.2.1]
JL52_03135: ATP synthase F0F1 subunit beta [K02112; EC 7.1.2.2, 7.2.2.1]
JL52_12860: ATP F0F1 synthase subunit beta [K02112; EC 7.1.2.2, 7.2.2.1]
JL52_12875: ATP synthase F0F1 subunit delta [K02113]
JL52_12855: ATP synthase F0F1 subunit epsilon [K02114]
JL52_03130: ATP synthase F1 subunit gamma [K02115]
JL52_12865: ATP synthase F0F1 subunit gamma [K02115]
JL52_04840: glucosamine-6-phosphate deaminase [K02564; EC 3.5.99.6]
JL52_11910: glucosamine-6-phosphate isomerase [K02564; EC 3.5.99.6]
JL52_12160: NADH dehydrogenase [K03885; EC 1.6.5.9]
JL52_13450: NADH dehydrogenase [K03885; EC 1.6.5.9]
JL52_09860: penicillin-binding protein [K05366; EC 2.4.99.28, 3.4.16.4]
JL52_14235: D-alanyl-D-alanine carboxypeptidase [K07258; EC 3.4.16.4]
JL52_09665: D-alanyl-D-alanine carboxypeptidase [K07260; EC 3.4.17.14]
JL52_10605: penicillin-binding protein [K08724]
JL52_01660: aspartate aminotransferase [K08969; EC 2.6.1.117]
JL52_11630: penicillin-binding protein [K12555; EC 2.4.99.28, 3.4.16.4]
JL52_07345: penicillin-binding protein [K21465]
JL52_11815: fumarylacetoacetate hydrolase [K29029; EC 5.3.2.2]

[Modules complete in this genome]
Valine/isoleucine biosynthesis, pyruvate => valine / 2-oxobutanoate => isoleucine (M00019)
Cysteine biosynthesis, serine => cysteine (M00021)
Shikimate pathway, phosphoenolpyruvate + erythrose-4P => chorismate (M00022)
Tryptophan biosynthesis, chorismate => tryptophan (M00023)
Tetrahydrofolate biosynthesis, GTP => THF (M00126)
C10-C20 isoprenoid biosynthesis, bacteria (M00364)
Histidine biosynthesis, PRPP => histidine (M00026)
Ornithine biosynthesis, glutamate => ornithine (M00028)
De novo purine biosynthesis, PRPP + glutamine => IMP (M00048)
Adenine ribonucleotide biosynthesis, IMP => ADP,ATP (M00049)
Guanine ribonucleotide biosynthesis, IMP => GDP,GTP (M00050)
Pyrimidine ribonucleotide biosynthesis, UMP => UDP/UTP,CDP/CTP (M00052)
Deoxyribonucleotide biosynthesis, ADP/GDP/CDP/UDP => dATP/dGTP/dCTP/dUTP (M00053)
C1-unit interconversion, prokaryotes (M00140)
Citrate cycle, first carbon oxidation, oxaloacetate => 2-oxoglutarate (M00010)
Glycolysis, core module involving three-carbon compounds (M00002)
Pentose phosphate pathway (Pentose phosphate cycle) (M00004)
PRPP biosynthesis, ribose-5P => PRPP (M00005)
Pentose phosphate pathway, oxidative phase, glucose-6P => ribulose-5P (M00006)
Glycolysis (Embden-Meyerhof pathway), glucose => pyruvate (M00001)
NAD biosynthesis, aspartate => quinolinate => NAD (M00115)
Menaquinone biosynthesis, chorismate (+ polyprenyl-PP) => menaquinol (M00116)
Pantothenate biosynthesis, valine/L-aspartate => pantothenate (M00119)
Lysine biosynthesis, acetyl-DAP pathway, aspartate => lysine (M00525)
Pentose phosphate pathway, non-oxidative phase, fructose-6P => ribose-5P (M00007)
Proline biosynthesis, glutamate => proline (M00015)
Methionine biosynthesis, aspartate => homoserine => methionine (M00017)
Threonine biosynthesis, aspartate => homoserine => threonine (M00018)
Coenzyme A biosynthesis, pantothenate => CoA (M00120)
UDP-Glc biosynthesis, Glc => UDP-Glc (M00549)
Glycine cleavage system (M00621)
Cytochrome aa3-600 menaquinol oxidase (M00416)
Isoleucine biosynthesis, threonine => 2-oxobutanoate => isoleucine (M00570)
F-type ATPase, prokaryotes and chloroplasts (M00157)
Phosphate acetyltransferase-acetate kinase pathway, acetyl-CoA => acetate (M00579)
Leucine biosynthesis, 2-oxoisovalerate => 2-oxoisocaproate (M00432)
Fatty acid biosynthesis, initiation (M00082)
Fatty acid biosynthesis, elongation (M00083)
Pyruvate oxidation, pyruvate => acetyl-CoA (M00307)
Arginine biosynthesis, ornithine => arginine (M00844)
Molybdenum cofactor biosynthesis, GTP => molybdenum cofactor (M00880)
Pyrimidine deoxyribonucleotide biosynthesis, UDP => dTTP (M00938)
Heme biosynthesis, bacteria, glutamyl-tRNA => coproporphyrin III => heme (M00926)
UDP-GlcNAc biosynthesis, prokaryotes, Fru-6P => UDP-GlcNAc (M00909)
Pyridoxal phosphate biosynthesis, R5P + glyceraldehyde-3P + glutamine => pyridoxal-P (M00916)
Cobalamin biosynthesis, anaerobic, uroporphyrinogen III => sirohydrochlorin => cobyrinate a,c-diamide (M00924)
UDP-MurNAc biosynthesis, Fru-6P => UDP-MurNAc (M00995)

[Related pathways]
Glycolysis / Gluconeogenesis; Citrate cycle (TCA cycle); Pentose phosphate pathway; Pentose and glucuronate interconversions; Fructose and mannose metabolism; Galactose metabolism; Fatty acid biosynthesis; Fatty acid degradation; Secondary bile acid biosynthesis; Ubiquinone and other terpenoid-quinone biosynthesis; Oxidative phosphorylation; Arginine biosynthesis; Purine metabolism; Pyrimidine metabolism; Alanine, aspartate and glutamate metabolism; Glycine, serine and threonine metabolism; Monobactam biosynthesis; Cysteine and methionine metabolism; Valine, leucine and isoleucine degradation; Valine, leucine and isoleucine biosynthesis; Lysine biosynthesis; Lysine degradation; Arginine and proline metabolism; Carbapenem biosynthesis; Histidine metabolism; Tyrosine metabolism; Phenylalanine metabolism; Benzoate degradation; Tryptophan metabolism; Phenylalanine, tyrosine and tryptophan biosynthesis; Novobiocin biosynthesis; beta-Alanine metabolism; Taurine and hypotaurine metabolism; Selenocompound metabolism; Cyanoamino acid metabolism; D-Amino acid metabolism; Glutathione metabolism; Starch and sucrose metabolism; Other glycan degradation; Amino sugar and nucleotide sugar metabolism; Streptomycin biosynthesis; O-Antigen nucleotide sugar biosynthesis; O-Antigen repeat unit biosynthesis; Exopolysaccharide biosynthesis; Peptidoglycan biosynthesis; Teichoic acid biosynthesis; Glycerolipid metabolism; Inositol phosphate metabolism; Glycerophospholipid metabolism; Pyruvate metabolism; Xylene degradation; Chloroalkane and chloroalkene degradation; Naphthalene degradation; Aminobenzoate degradation; Glyoxylate and dicarboxylate metabolism; Propanoate metabolism; Styrene degradation; Butanoate metabolism; C5-Branched dibasic acid metabolism; One carbon pool by folate; Methane metabolism; Carbon fixation by Calvin cycle; Other carbon fixation pathways; Thiamine metabolism; Riboflavin metabolism; Vitamin B6 metabolism; Nicotinate and nicotinamide metabolism; Pantothenate and CoA biosynthesis; Biotin metabolism; Lipoic acid metabolism; Folate biosynthesis; Porphyrin metabolism; Terpenoid backbone biosynthesis; Carotenoid biosynthesis; Nitrogen metabolism; Sulfur metabolism; Degradation of flavonoids; Biosynthesis of various plant secondary metabolites
